# Cardiolipin Biosynthesis CL(i-13:0/17:0/18:2(9Z,11Z)/i-19:0) (SMP0224876)

Organism: Homo sapiens
Category: Metabolite Pathway / Metabolic

## Description
Cardiolipin (CL) is an important component of the inner mitochondrial membrane where it constitutes about 20% of the total lipid composition. It is essential for the optimal function of numerous enzymes that are involved in mitochondrial energy metabolism (Wikipedia). Cardiolipin biosynthesis occurs mainly in the mitochondria, but there also exists an alternative synthesis route for CDP-diacylglycerol that takes place in the endoplasmic reticulum. This second route may supplement this pathway. All membrane-localized enzymes are coloured dark green in the image. First, dihydroxyacetone phosphate (or glycerone phosphate) from glycolysis is used by the cytosolic enzyme glycerol-3-phosphate dehydrogenase [NAD(+)] to synthesize sn-glycerol 3-phosphate. Second, the mitochondrial outer membrane enzyme glycerol-3-phosphate acyltransferase esterifies an acyl-group to the sn-1 position of sn-glycerol 3-phosphate to form 1-acyl-sn-glycerol 3-phosphate (lysophosphatidic acid or LPA). Third, the enzyme 1-acyl-sn-glycerol-3-phosphate acyltransferase converts LPA into phosphatidic acid (PA or 1,2-diacyl-sn-glycerol 3-phosphate) by esterifying an acyl-group to the sn-2 position of the glycerol backbone. PA is then transferred to the inner mitochondrial membrane to continue cardiolipin synthesis. Fourth, magnesium-dependent phosphatidate cytidylyltransferase catalyzes the conversion of PA into CDP-diacylglycerol. Fifth, CDP-diacylglycerol--glycerol-3-phosphate 3-phosphatidyltransferase synthesizes phosphatidylglycerophosphate (PGP). Sixth, phosphatidylglycerophosphatase and protein-tyrosine phosphatase dephosphorylates PGP to form phosphatidylglycerol (PG). Last, cardiolipin synthase catalyzes the synthesis of cardiolipin by transferring a phosphatidyl group from a second CDP-diacylglycerol to PG. It requires a divalent metal cation cofactor.

## Reactions among these elements
1. Dihydroxyacetone phosphate + NADH => Glycerol 3-phosphate + NAD; catalysed by Glycerol-3-phosphate dehydrogenase [NAD(+)], cytoplasmic (GPD1)
2. Isotridecanoyl-CoA + Glycerol 3-phosphate => Coenzyme A + LysoPA(i-13:0/0:0); catalysed by Glycerol-3-phosphate acyltransferase (GPAM)

## Proteins
Glycerol-3-phosphate dehydrogenase [NAD(+)], cytoplasmic (GPD1, P21695); 1-Acyl-sn-glycerol-3-phosphate acyltransferase epsilon (AGPAT5, Q9NUQ2); Phosphatidate cytidylyltransferase 2 (CDS2, O95674); CDP-diacylglycerol--glycerol-3-phosphate 3-phosphatidyltransferase, mitochondrial (PGS1, Q32NB8); Phosphatidylglycerophosphatase and protein-tyrosine phosphatase 1 (PTPMT1, Q8WUK0); Cardiolipin synthase (CRLS1, Q9UJA2); Glycerol-3-phosphate acyltransferase

## Genes in the diagram
GPAM

## Metabolites
CDP-DG(18:2(9Z,11Z)/i-19:0); Coenzyme A; Cytidine monophosphate; Cytidine triphosphate; Dihydroxyacetone phosphate; Glycerol 3-phosphate; Heptadecanoyl-CoA; Hydrogen Ion; Isotridecanoyl-CoA; LysoPA(i-13:0/0:0); NAD; NADH; PG(16:0/16:0); Phosphate; Pyrophosphate; Water

## References
PMID 16678169, PMID 21173190, PMID 22409430, PMID 18238778, PMID 16460752, PMID 24549054, PMID 7772607, PMID 14702039, PMID 17974005